Fructose and mannose metabolism in an organism or community that the file does not name
Subsystem of NL_bin_6_pep (JianfengLiu1/Biohydrogen_GEMs_iMeta), a genome-scale metabolic model of an organism or community that the file does not name. It holds 5 reactions and 3 genes.
The model file names no subsystems; reactions are grouped by the subsystem or pathway that their identifiers have in BiGG, VMH, KEGG or MetaCyc, so a group may be only a fragment of its pathway.

1. CD6P
   CTP + D-Fructose 6-phosphate -> CDP + D-Fructose 1,6-bisphosphate + H+  (cytosol)
   Genes: NL_bin_6_GM000608

2. D Fructose 1 phosphate D glyceraldehyde 3 phosphate lyase, EC 4.1.2.13
   D-Fructose 1-phosphate <-> Dihydroxyacetone phosphate + D-Glyceraldehyde  (cytosol)
   Genes: NL_bin_6_GM001207

3. ID6P
   D-Fructose 6-phosphate + ITP -> D-Fructose 1,6-bisphosphate + H+ + IDP  (cytosol)
   Genes: NL_bin_6_GM000608

4. Mannose 1 phosphate guanylyltransferase, EC 2.7.7.13
   GTP + H+ + D-Mannose 1-phosphate -> GDP-D-mannose + Diphosphate  (cytosol)
   Genes: NL_bin_6_GM000074

5. UTP:D-fructose-6-phosphate 1-phosphotransferase EC:2.7.1.11
   D-Fructose 6-phosphate + UTP -> D-Fructose 1,6-bisphosphate + H+ + UDP  (cytosol)
   Genes: NL_bin_6_GM000608

Genes: NL_bin_6_GM000608, NL_bin_6_GM001207, NL_bin_6_GM000074